L-tyrosine degradation V (Stickland reaction) in Bifidobacterium adolescentis
Subsystem of protein (wtscott31/megasphaera-mjr8396c-gem), a genome-scale metabolic model of Bifidobacterium adolescentis. It holds 12 reactions and 2 genes.

reaction | equation | compartment | EC | gene rule | PMID
rxn11208_c0: methionine aminotransferase | L-Tyrosine + 4-methylthio 2-oxobutyrate <=> L-Methionine + p-hydroxyphenylpyruvate | cytosol | 2.6.1.1, 2.6.1.57, 2.6.1.5, 2.6.1.27 | WP_038443973.1 or WP_173401851.1 | -
rxn05108_c0: 2-keto-4-methylthiobutyrate transamination | L-Glutamate + 4-methylthio 2-oxobutyrate <=> 2-Oxoglutarate + L-Methionine | cytosol | 2.6.1.1, 2.6.1.57, 2.6.1.27 | WP_038443973.1 or WP_173401851.1 | -
rxn00260_c0: L-Aspartate:2-oxoglutarate aminotransferase | 2-Oxoglutarate + L-Aspartate <=> L-Glutamate + Oxaloacetate | cytosol | 2.6.1.1, 2.6.1.57, 2.6.1.27 | WP_038443973.1 or WP_173401851.1 | -
rxn00483_c0: L-Tryptophan:2-oxoglutarate aminotransferase | 2-Oxoglutarate + L-Tryptophan <=> L-Glutamate + Indolepyruvate | cytosol | 2.6.1.1, 2.6.1.57, 2.6.1.27 | WP_038443973.1 or WP_173401851.1 | -
rxn00493_c0: L-Phenylalanine:2-oxoglutarate aminotransferase | 2-Oxoglutarate + L-Phenylalanine <=> L-Glutamate + Phenylpyruvate | cytosol | 2.6.1.1, 2.6.1.57, 2.6.1.27 | WP_038443973.1 or WP_173401851.1 | -
rxn00527_c0: L-Tyrosine:2-oxoglutarate aminotransferase | 2-Oxoglutarate + L-Tyrosine <=> L-Glutamate + p-hydroxyphenylpyruvate | cytosol | 2.6.1.1, 2.6.1.57, 2.6.1.27 | WP_038443973.1 or WP_173401851.1 | -
rxn00647_c0: L-Cysteine:2-oxoglutarate aminotransferase | 2-Oxoglutarate + L-Cysteine <=> L-Glutamate + Mercaptopyruvate | cytosol | 2.6.1.1, 2.6.1.57, 2.6.1.27 | WP_038443973.1 or WP_173401851.1 | -
rxn01757_c0: L-Cysteate:2-oxoglutarate aminotransferase | 2-Oxoglutarate + L-Cysteate <=> L-Glutamate + 3-Sulfopyruvate | cytosol | 2.6.1.1, 2.6.1.57, 2.6.1.27 | WP_038443973.1 or WP_173401851.1 | -
rxn01906_c0: 3-Sulfino-L-alanine:2-oxoglutarate aminotransferase | 2-Oxoglutarate + 3-Sulfinoalanine <=> L-Glutamate + 3-Sulfinopyruvate | cytosol | 2.6.1.1, 2.6.1.57, 2.6.1.27 | WP_038443973.1 or WP_173401851.1 | -
rxn01947_c0: 5-Hydroxy-L-tryptophan:2-oxoglutarate aminotransferase | 2-Oxoglutarate + 5-Hydroxy-L-tryptophan <=> L-Glutamate + 5-Hydroxyindolepyruvate | cytosol | 2.6.1.1, 2.6.1.57, 2.6.1.27 | WP_038443973.1 or WP_173401851.1 | -
rxn15507_c0: L-erythro-4-Hydroxyglutamate:2-oxoglutarate aminotransferase | 2-Oxoglutarate + (2S,4R)-2-amino-4-hydroxypentanedioate <=> L-Glutamate + (2R)-2-hydroxy-4-oxopentanedioate | cytosol | 2.6.1.1, 2.6.1.57, 2.6.1.27 | WP_038443973.1 or WP_173401851.1 | -
rxn01270_c0: L-arogenate:2-oxoglutarate aminotransferase | Oxaloacetate + Pretyrosine <=> L-Aspartate + Prephenate | cytosol | 2.6.1.1, 2.6.1.57, 2.6.1.27 | WP_038443973.1 or WP_173401851.1 | -

Genes: WP_038443973.1, WP_173401851.1